P1_D11 (Mvgnu/glyclact): Phenylalanine, tyrosine and tryptophan biosynthesis
Organism: an organism or community that the file does not name
4 reactions and 2 genes.
The model file names no subsystems; reactions are grouped by the subsystem or pathway that their identifiers have in BiGG, VMH, KEGG or MetaCyc, so a group may be only a fragment of its pathway.

reaction | equation | compartment | EC | gene rule | PMID
ANS2: Anthranilate synthase 2 | Chorismate + Ammonium → Anthranilate + H2O + H+ + Pyruvate | cytosol | 4.1.3.27 | IFHBDIEI_01754 | -
C4HP | 3-(4-Hydroxyphenyl)pyruvate + H+ ⇌ 4-Hydroxyphenylacetaldehyde + CO2 | cytosol | - | - | -
QSDH | Pyrroloquinoline-quinone + Shikimate ⇌ 3-Dehydroshikimate + Reduced pyrroloquinoline-quinone | cytosol | - | IFHBDIEI_02732 | -
QUIDH: Quinate dehydrogenase  pyrroloquinoline quinone | Pyrroloquinoline-quinone + Quinate ⇌ 3-Dehydroquinate + Reduced pyrroloquinoline-quinone | cytosol | 1.1.5.8, 1.1.99.25 | IFHBDIEI_02732 | -

Genes: IFHBDIEI_01754, IFHBDIEI_02732